Pathway: Ribosome - Vibrio sp. HB236076
KEGG pathway vih03010
Organism: Vibrio sp. HB236076 (Prokaryotes > Bacteria > other Gammaproteobacteria > Vibrio)
The steps and any description are KEGG's general ones. This genome's genes are matched to them by orthology.
Only part of this genome's gene assignments is listed here.
Class: Genetic Information Processing > Translation

[Genes]
  AB0763_00095: 16S ribosomal RNA [K01977]
  rplA (AB0763_12400): large subunit ribosomal protein L1 [K02863]
  rplJ (AB0763_12395): large subunit ribosomal protein L10 [K02864]
  rplK (AB0763_12405): large subunit ribosomal protein L11 [K02867]
  rplN (AB0763_01270): large subunit ribosomal protein L14 [K02874]
  rplO (AB0763_01315): large subunit ribosomal protein L15 [K02876]
  rplP (AB0763_01255): large subunit ribosomal protein L16 [K02878]
  rplQ (AB0763_01350): large subunit ribosomal protein L17 [K02879]
  rplR (AB0763_01300): large subunit ribosomal protein L18 [K02881]
  rplT (AB0763_07775): large subunit ribosomal protein L20 [K02887]
  rplU (AB0763_02740): large subunit ribosomal protein L21 [K02888]
  rplV (AB0763_01245): large subunit ribosomal protein L22 [K02890]
  rplW (AB0763_01230): large subunit ribosomal protein L23 [K02892]
  rplX (AB0763_01275): large subunit ribosomal protein L24 [K02895]
  rplY (AB0763_07965): large subunit ribosomal protein L25 [K02897]
  rpmA (AB0763_02745): large subunit ribosomal protein L27 [K02899]
  rpmB (AB0763_00890): large subunit ribosomal protein L28 [K02902]
  rpmC (AB0763_01260): large subunit ribosomal protein L29 [K02904]
  rplC (AB0763_01220): large subunit ribosomal protein L3 [K02906]
  rpmD (AB0763_01310): large subunit ribosomal protein L30 [K02907]
  rpmF (AB0763_08425): large subunit ribosomal protein L32 [K02911]
  rpmG (AB0763_00895): large subunit ribosomal protein L33 [K02913]
  rpmH (AB0763_13275): large subunit ribosomal protein L34 [K02914]
  rpmI (AB0763_07780): large subunit ribosomal protein L35 [K02916]
  rpmJ (AB0763_01325): large subunit ribosomal protein L36 [K02919]
  ykgO (AB0763_04265): large subunit ribosomal protein L36 [K02919]
  rplE (AB0763_01280): large subunit ribosomal protein L5 [K02931]
  rplL (AB0763_12390): large subunit ribosomal protein L7/L12 [K02935]
  rplI (AB0763_02260): large subunit ribosomal protein L9 [K02939]
  rpsA (AB0763_08310): small subunit ribosomal protein S1 [K02945]
  rpsK (AB0763_01335): small subunit ribosomal protein S11 [K02948]
  rpsL (AB0763_01185): small subunit ribosomal protein S12 [K02950]
  rpsM (AB0763_01330): small subunit ribosomal protein S13 [K02952]
  rpsN (AB0763_01285): small subunit ribosomal protein S14 [K02954]
  rpsO (AB0763_10835): small subunit ribosomal protein S15 [K02956]
  rpsP (AB0763_11145): small subunit ribosomal protein S16 [K02959]
  rpsQ (AB0763_01265): small subunit ribosomal protein S17 [K02961]
  rpsR (AB0763_02255): small subunit ribosomal protein S18 [K02963]
  rpsS (AB0763_01240): small subunit ribosomal protein S19 [K02965]
  rpsB (AB0763_04315): small subunit ribosomal protein S2 [K02967]
  rpsU (AB0763_03240): small subunit ribosomal protein S21 [K02970]
  rpsC (AB0763_01250): small subunit ribosomal protein S3 [K02982]
  rpsD (AB0763_01340): small subunit ribosomal protein S4 [K02986]
  rpsE (AB0763_01305): small subunit ribosomal protein S5 [K02988]
  rpsF (AB0763_02245): small subunit ribosomal protein S6 [K02990]
  rpsG (AB0763_01190): small subunit ribosomal protein S7 [K02992]
  rpsH (AB0763_01290): small subunit ribosomal protein S8 [K02994]
  rpsI (AB0763_03375): small subunit ribosomal protein S9 [K02996]
